One subsystem of target_model_Cluster03_t1pks_t3pks_nrps (kaist-sbml/gem), a genome-scale metabolic model of an organism or community that the file does not name: 35 reactions and 70 genes.

reaction | equation | compartment | EC | gene rule | PMID
L-4-hydroxyglutamate semialdehyde dehydrogenase | NAD+ + L-4-Hydroxyglutamate semialdehyde + H2O -> L-erythro-4-Hydroxyglutamate + 2 H+ + NADH | cytoplasm | 1.2.1, 1.2.1.88 | SVEN_RS25780 | -
L-erythro-4-Hydroxyglutamate:2-oxoglutarate aminotransferase | 2-Oxoglutarate + L-erythro-4-Hydroxyglutamate -> 4-Hydroxy-2-oxoglutarate + L-Glutamate | cytoplasm | 2.6.1.23 | SVEN_RS23155 or SVEN_RS07920 or SVEN_RS21525 or SVEN_RS16920 | -
2-dehydro-3-deoxy-phosphogluconate aldolase | 4-Hydroxy-2-oxoglutarate <-> Glyoxylate + Pyruvate | cytoplasm | 4.1.3.16, 4.1.3.42 | SCO0852 or SVEN_RS09780 or SCO3495 | -
N-acetylglutamate synthase | Acetyl-CoA + L-Glutamate -> CoA + N-Acetyl-L-glutamate + H+ | cytoplasm | 2.3.1.1 | SVEN_RS05735 or SVEN_RS35005 | -
acetylglutamate kinase | ATP + N-Acetyl-L-glutamate -> N-Acetyl-L-glutamyl 5-phosphate + ADP | cytoplasm | 2.7.2.8 | SVEN_RS35000 or SVEN_RS05730 | -
N-acetyl-g-glutamyl-phosphate reductase | NADP+ + N-Acetyl-L-glutamate 5-semialdehyde + Phosphate <-> NADPH + H+ + N-Acetyl-L-glutamyl 5-phosphate | cytoplasm | 1.2.1.38 | SVEN_RS05740 or SVEN_RS35010 | -
ornithine transacetylase | L-Glutamate + N2-Acetyl-L-ornithine <-> Ornithine + N-Acetyl-L-glutamate | cytoplasm | 2.3.1.35 | SVEN_RS05735 or SVEN_RS35005 | -
ornithine carbamoyltransferase (irreversible) | Carbamoyl phosphate + Ornithine -> Phosphate + H+ + L-Citrulline | cytoplasm | - | SVEN_RS28770 | -
argininosuccinate synthase | ATP + L-Aspartate + L-Citrulline -> AMP + H+ + N(omega)-(L-Arginino)succinate + Diphosphate | cytoplasm | 6.3.4.5 | SVEN_RS05745 | -
argininosuccinate lyase | N(omega)-(L-Arginino)succinate <-> L-Arginine + Fumarate | cytoplasm | 4.3.2.1 | SVEN_RS05710 | -
Arginine Deiminase | L-Arginine + H2O -> Ammonium + L-Citrulline | cytoplasm | - | SVEN_RS35190 or SVEN_RS28765 | -
Ornithine Decarboxylase | H+ + Ornithine -> CO2 + Putrescine | cytoplasm | 4.1.1.17 | SCO6035 | -
Putrescine Transaminase | 2-Oxoglutarate + Putrescine -> L-Glutamate + 4-Aminobutanal | cytoplasm | 2.6.1.29, 2.6.1.82 | SVEN_RS27175 or SVEN_RS05725 or SVEN_RS26385 or SVEN_RS31975 or SVEN_RS34995 or SVEN_RS24265 or SVEN_RS01080 or SVEN_RS16710 or SVEN_RS26500 or SVEN_RS30585 or SVEN_RS22390 | -
Aminobutyraldehyde dehydrogenase | NAD+ + H2O + 4-Aminobutanal -> 2 H+ + 4-Aminobutanoate + NADH | cytoplasm | 1.2.1.-, 1.2.1.19, 1.2.1.3 | SVEN_RS26395 or SVEN_RS10005 or SVEN_RS35375 or SVEN_RS05885 or SVEN_RS06470 or SVEN_RS12415 or SVEN_RS22155 or SVEN_RS01540 or SVEN_RS22740 or SVEN_RS00585 or SVEN_RS27650 or SVEN_RS26525 or SVEN_RS00940 or SVEN_RS16190 or SVEN_RS02380 or SVEN_RS33565 or SVEN_RS15285 or SVEN_RS26455 | -
4-aminobutyrate transaminase | 4-Aminobutanoate + 2-Oxoglutarate -> Succinic semialdehyde + L-Glutamate | cytoplasm | 2.6.1.19 | SVEN_RS27175 or SVEN_RS05725 or SVEN_RS26385 or SVEN_RS31975 or SVEN_RS34995 or SVEN_RS24265 or SVEN_RS01080 or SVEN_RS16710 or SVEN_RS26500 or SVEN_RS30585 or SVEN_RS22390 | -
acetylornithine transaminase | N2-Acetyl-L-ornithine + 2-Oxoglutarate <-> L-Glutamate + N-Acetyl-L-glutamate 5-semialdehyde | cytoplasm | 2.6.1.11 | SVEN_RS27175 or SVEN_RS05725 or SVEN_RS31975 or SVEN_RS34995 or SVEN_RS01080 or SVEN_RS26500 or SVEN_RS30585 or SVEN_RS22390 | -
glutamate 5-kinase | L-Glutamate + ATP -> L-Glutamate 5-phosphate + ADP | cytoplasm | 2.7.2.11 | SVEN_RS11660 | -
glutamate-5-semialdehyde dehydrogenase | H+ + NADPH + L-Glutamate 5-phosphate -> NADP+ + Phosphate + L-Glutamate 5-semialdehyde | cytoplasm | 1.2.1.41 | SVEN_RS11650 | -
L-glutamate 5-semialdehyde dehydratase (spontaneous) | L-Glutamate 5-semialdehyde -> 1-Pyrroline-5-carboxylate + H2O + H+ | cytoplasm | - | none (spontaneous) | -
1-pyrroline-5-carboxylate dehydrogenase | NAD+ + 1-Pyrroline-5-carboxylate + 2 H2O -> H+ + L-Glutamate + NADH | cytoplasm | 1.2.1.88, 1.5.1.12 | SVEN_RS25780 | -
pyrroline-5-carboxylate reductase | NADPH + 2 H+ + 1-Pyrroline-5-carboxylate -> L-Proline + NADP+ | cytoplasm | 1.5.1.2 | SVEN_RS15820 | -
L-Glutamate 5-semialdehyde:NAD+ oxidoreductase | L-Glutamate 5-semialdehyde + H2O + NAD+ -> NADH + 2 H+ + L-Glutamate | cytoplasm | 1.2.1.88, 1.5.1.12 | SVEN_RS25780 | -
succinate-semialdehyde dehydrogenase (NADP) | NADP+ + H2O + Succinic semialdehyde -> NADPH + 2 H+ + Succinate | cytoplasm | 1.2.1.16, 1.2.1.79 | SVEN_RS26395 or SVEN_RS10005 or SVEN_RS35375 or SVEN_RS05885 or SVEN_RS06470 or SVEN_RS12415 or SVEN_RS22155 or SVEN_RS01540 or SVEN_RS22740 or SVEN_RS00585 or SVEN_RS27650 or SVEN_RS26525 or SVEN_RS00940 or SVEN_RS16190 or SVEN_RS02380 or SVEN_RS33565 or SVEN_RS15285 or SVEN_RS26455 or SVEN_RS26395 or SVEN_RS10005 or SVEN_RS35375 or SVEN_RS05885 or SVEN_RS06470 or SVEN_RS12415 or SVEN_RS22155 or SVEN_RS01540 or SVEN_RS22740 or SVEN_RS00585 or SVEN_RS27650 or SVEN_RS26525 or SVEN_RS00940 or SVEN_RS16190 or SVEN_RS02380 or SVEN_RS33565 or SVEN_RS15285 or SVEN_RS26455 | -
ornithine transaminase | 2-Oxoglutarate + Ornithine -> L-Glutamate 5-semialdehyde + L-Glutamate | cytoplasm | 2.6.1.13 | SVEN_RS27175 or SVEN_RS05725 or SVEN_RS26385 or SVEN_RS31975 or SVEN_RS34995 or SVEN_RS01080 or SVEN_RS16710 or SVEN_RS26500 or SVEN_RS27085 or SVEN_RS30585 or SVEN_RS22390 | -
adenosylmethionine decarboxylase | S-Adenosyl-L-methionine + H+ -> S-Adenosylmethioninamine + CO2 | cytoplasm | 4.1.1.50 | - | -
aminopropylcadaverine synthase | S-Adenosylmethioninamine + 1,5-Diaminopentane -> N-3-aminopropyl-1,5-diaminopentane + H+ + 5-Methylthioadenosine | cytoplasm | 2.5.1, 2.5.1.16 | SVEN_RS16900 | -
methylthioadenosine nucleosidase | H2O + 5-Methylthioadenosine -> 5-Methylthio-D-ribose + Adenine | cytoplasm | 3.2.2.16, 3.2.2.9 | SCO5431 | -
agmatine deiminase | Agmatine + H2O -> N-Carbamoylputrescine + Ammonium | cytoplasm | - | SVEN_RS35165 or SVEN_RS35135 or SVEN_RS35120 or SVEN_RS25830 | -
N-carbamoylputrescine amidase | 2 H+ + N-Carbamoylputrescine + H2O -> Ammonium + CO2 + Putrescine | cytoplasm | - | SVEN_RS30580 | -
agmatinase | Agmatine + H2O -> Putrescine + Urea | cytoplasm | 3.5.3.11 | SVEN_RS12570 | -
urease | 2 H+ + H2O + Urea -> CO2 + 2 Ammonium | cytoplasm | 3.5.1.5 | (SVEN_RS04030 and SVEN_RS04035 and SVEN_RS04040) or (SCO5525 and SVEN_RS04030) | -
aminopeptidase (pro-gly) | H2O + L-Prolinylglycine -> Glycine + L-Proline | cytoplasm | - | SVEN_RS11905 or SVEN_RS11955 or SVEN_RS08090 or SVEN_RS11905 or SVEN_RS11955 or SVEN_RS08090 | -
carbamoyl-phosphate synthase (glutamine-hydrolysing) | Bicarbonate + L-Glutamine + H2O + 2 ATP -> Carbamoyl phosphate + Phosphate + 2 H+ + L-Glutamate + 2 ADP | cytoplasm | 6.3.5.5 | SVEN_RS05265 and SVEN_RS05270 | -
L-hydroxyproline reductase (NADP) | L-1-Pyrroline-3-hydroxy-5-carboxylate + 2 H+ + NADPH -> trans-4-Hydroxy-L-proline + NADP+ | cytoplasm | 1.5.1.12, 1.5.1.2 | SVEN_RS15820 | -
L-1-pyrroline-3-hydroxy-5-carboxylate dehydrogenase | L-1-Pyrroline-3-hydroxy-5-carboxylate + 2 H2O + NAD+ -> NADH + L-erythro-4-Hydroxyglutamate + H+ | cytoplasm | 1.2.1.88, 1.5.1, 1.5.1.12 | SVEN_RS25780 | -

Genes: SVEN_RS25780, SVEN_RS27175, SVEN_RS05725, SVEN_RS26385, SVEN_RS31975, SVEN_RS34995, SVEN_RS24265, SVEN_RS01080, SVEN_RS16710, SVEN_RS26500, SVEN_RS30585, SVEN_RS22390, SVEN_RS26395, SVEN_RS10005, SVEN_RS35375, SVEN_RS05885, SVEN_RS06470, SVEN_RS12415, SVEN_RS22155, SVEN_RS01540, SVEN_RS22740, SVEN_RS00585, SVEN_RS27650, SVEN_RS26525, SVEN_RS00940, SVEN_RS16190, SVEN_RS02380, SVEN_RS33565, SVEN_RS15285, SVEN_RS26455, SVEN_RS35000, SVEN_RS05730, SVEN_RS05735, SVEN_RS35005, SVEN_RS35165, SVEN_RS35135, SVEN_RS35120, SVEN_RS25830, SVEN_RS12570, SVEN_RS05740, SVEN_RS35010, SVEN_RS11905, SVEN_RS11955, SVEN_RS08090, SVEN_RS16900, SVEN_RS35190, SVEN_RS28765, SVEN_RS05710, SVEN_RS05745, SVEN_RS05265, SVEN_RS05270, SVEN_RS30580, SCO0852, SVEN_RS09780, SCO3495, SVEN_RS23155, SVEN_RS07920, SVEN_RS21525, SVEN_RS16920, SVEN_RS11650, SVEN_RS11660, SVEN_RS15820, SCO5431, SVEN_RS28770, SCO6035, SVEN_RS27085, SVEN_RS04030, SVEN_RS04035, SVEN_RS04040, SCO5525

Subsystem: Arginine and Proline Metabolism